Fatty acid synthesis in an organism or community that the file does not name
Subsystem of lane122s000606_bin.3.o (franciscozorrilla/soil_auxo), a genome-scale metabolic model of an organism or community that the file does not name. It holds 4 reactions and 5 genes.
The model file names no subsystems; reactions are grouped by the subsystem or pathway that their identifiers have in BiGG, VMH, KEGG or MetaCyc, so a group may be only a fragment of its pathway.

- Dodecanoyl-ACP (n-C12:0ACP) + 2 H+ + Malonyl-[acyl-carrier protein] + NADPH → Acyl carrier protein + CO2 + H2O + NADP+ + Cis-tetradec-7-enoyl-[acyl-carrier protein] (n-C14:1) in the cytosol. Fatty acid biosynthesis (n-C14:1), encoded by (k141_116779_flag_1_multi_1_0000_len_1589_1 and k141_292389_flag_1_multi_3_0000_len_2570_2) or (k141_116779_flag_1_multi_1_0000_len_1589_1 and k141_506574_flag_1_multi_5_0000_len_2858_1).
- Acetyl-CoA + 23 H+ + 8 Malonyl CoA + 16 NADPH → 8 CO2 + 9 CoA + 7 H2O + 16 NADP+ + Octadecanoate (n-C18:0) in the cytosol. B-ketoacyl synthetase (octadecanoate) (EC 2.3.1.41), encoded by k141_234111_flag_1_multi_4_0000_len_13865_8 or (k141_234111_flag_1_multi_4_0000_len_13865_8 and k141_270680_flag_1_multi_3_0000_len_9249_4).
- Acetyl-CoA + 22 H+ + 8 Malonyl CoA + 15 NADPH → 8 CO2 + 9 CoA + 7 H2O + 15 NADP+ + Octadecenoate (n-C18:1) in the cytosol. B-ketoacyl synthetase (n-C18:1), encoded by k141_234111_flag_1_multi_4_0000_len_13865_8 or (k141_234111_flag_1_multi_4_0000_len_13865_8 and k141_270680_flag_1_multi_3_0000_len_9249_4).
- Acetyl-CoA + 19 H+ + 7 Malonyl CoA + 13 NADPH → 7 CO2 + 8 CoA + 6 H2O + Hexadecenoate (n-C16:1) + 13 NADP+ in the cytosol. B-ketoacyl synthetase (n-C16:1), encoded by k141_234111_flag_1_multi_4_0000_len_13865_8 or (k141_234111_flag_1_multi_4_0000_len_13865_8 and k141_270680_flag_1_multi_3_0000_len_9249_4).